One subsystem of 1234380.3 (emmamglass/PATHGENN), a genome-scale metabolic model of Cutibacterium acnes C1: 3 reactions and 5 genes.
The model file names no subsystems; reactions are grouped by the subsystem or pathway that their identifiers have in BiGG, VMH, KEGG or MetaCyc, so a group may be only a fragment of its pathway.
Gene identifiers with a prefix, such as paw:PAZ_c04590, appear to be sequence matches in KEGG and can belong to other species.

1. rxn07486, EC 2.7.1.69
   L-Ascorbate + Protein N-pros-phosphohistidine ⇌ L-Ascorbate 6-phosphate + Protein histidine  (cytosol)
   Genes: paw:PAZ_c04590 or ocn:CUC15_17000 or pak:HMPREF0675_3483

2. L-ascorbate 6-phosphate lactonase, EC 3.1.1.-
   H2O + L-Ascorbate 6-phosphate ⇌ 3-keto-L-gulonate-6-phosphate  (cytosol)
   Genes: hra:EI982_08170

3. D-Glucuronolactone:NAD+ oxidoreductase, EC 1.2.1.3
   Glucurone + 2 H2O + NAD ⇌ D-Glucarate + NADH + 3 H+  (cytosol)
   Genes: sld:T261_0279

Genes: paw:PAZ_c04590, ocn:CUC15_17000, pak:HMPREF0675_3483, hra:EI982_08170, sld:T261_0279

Subsystem: Ascorbate and aldarate metabolism